# Metabolic pathways - Burkholderia cenocepacia DWS 37E-2 (part 2 of 10)
KEGG pathway bcew01100
Organism: Burkholderia cenocepacia DWS 37E-2 (Prokaryotes > Bacteria > Betaproteobacteria > Burkholderia)
Genes are placed on KEGG's reference pathway by orthology. The organism may not use every step.
Only part of this genome's gene assignments is listed here.

## Valine/isoleucine biosynthesis, pyruvate => valine / 2-oxobutanoate => isoleucine (module M00019, complete in this genome)
(6) New starting compound: 2-Oxobutanoate <=> (S)-2-Aceto-2-hydroxybutanoate. Pyruvate + 2-Oxobutanoate <=> (S)-2-Aceto-2-hydroxybutanoate + CO2 (R08648, EC 2.2.1.6). Catalysed by acetolactate synthase I/II/III large subunit: ilvB, DM40_3789, DM40_4674, DM40_913; acetolactate synthase I/III small subunit: ilvN.
(7) (S)-2-Aceto-2-hydroxybutanoate <=> (R)-3-Hydroxy-3-methyl-2-oxopentanoate (R05069, EC 1.1.1.86). Catalysed by ketol-acid reductoisomerase: ilvC.
(8) (R)-3-Hydroxy-3-methyl-2-oxopentanoate => (R)-2,3-Dihydroxy-3-methylpentanoate. (R)-2,3-Dihydroxy-3-methylpentanoate + NADP+ <=> (R)-3-Hydroxy-3-methyl-2-oxopentanoate + NADPH + H+ (R05068, EC 1.1.1.86). Catalysed by ketol-acid reductoisomerase: ilvC.
(9) (R)-2,3-Dihydroxy-3-methylpentanoate <=> (S)-3-Methyl-2-oxopentanoic acid. (R)-2,3-Dihydroxy-3-methylpentanoate <=> (S)-3-Methyl-2-oxopentanoic acid + H2O (R05070, EC 4.2.1.9). Catalysed by dihydroxy-acid dehydratase: ilvD.
(10) (S)-3-Methyl-2-oxopentanoic acid <=> L-Isoleucine. L-Isoleucine + 2-Oxoglutarate <=> (S)-3-Methyl-2-oxopentanoic acid + L-Glutamate (R02199, EC 2.6.1.42). Catalysed by branched-chain amino acid aminotransferase: ilvE.

## Histidine biosynthesis, PRPP => histidine (module M00026, complete in this genome)
(1) 5-Phospho-alpha-D-ribose 1-diphosphate <=> 1-(5-Phospho-D-ribosyl)-ATP. 1-(5-Phospho-D-ribosyl)-ATP + Diphosphate <=> ATP + 5-Phospho-alpha-D-ribose 1-diphosphate (R01071, EC 2.4.2.17). Catalysed by ATP phosphoribosyltransferase: hisG (DM40_1141); ATP phosphoribosyltransferase regulatory subunit: hisZ (DM40_2400).
(2) 1-(5-Phospho-D-ribosyl)-ATP <=> Phosphoribosyl-AMP. 1-(5-Phospho-D-ribosyl)-ATP + H2O <=> Phosphoribosyl-AMP + Diphosphate (R04035, EC 3.6.1.31). Catalysed by phosphoribosyl-ATP pyrophosphohydrolase: hisE (DM40_1150).
(3) Phosphoribosyl-AMP <=> 5-(5-Phospho-D-ribosylaminoformimino)-1-(5-phosphoribosyl)-imidazole-4-carboxamide. Phosphoribosyl-AMP + H2O <=> 5-(5-Phospho-D-ribosylaminoformimino)-1-(5-phosphoribosyl)-imidazole-4-carboxamide (R04037, EC 3.5.4.19). Catalysed by phosphoribosyl-AMP cyclohydrolase: DM40_1149.
(4) 5-(5-Phospho-D-ribosylaminoformimino)-1-(5-phosphoribosyl)-imidazole-4-carboxamide <=> N-(5'-Phospho-D-1'-ribulosylformimino)-5-amino-1-(5''-phospho-D-ribosyl)-4-imidazolecarboxamide (R04640, EC 5.3.1.16). Catalysed by phosphoribosylformimino-5-aminoimidazole carboxamide ribotide isomerase: hisA (DM40_1147).
(5) N-(5'-Phospho-D-1'-ribulosylformimino)-5-amino-1-(5''-phospho-D-ribosyl)-4-imidazolecarboxamide <=> D-erythro-1-(Imidazol-4-yl)glycerol 3-phosphate. N-(5'-Phospho-D-1'-ribulosylformimino)-5-amino-1-(5''-phospho-D-ribosyl)-4-imidazolecarboxamide + L-Glutamine <=> D-erythro-1-(Imidazol-4-yl)glycerol 3-phosphate + 1-(5'-Phosphoribosyl)-5-amino-4-imidazolecarboxamide + L-Glutamate (R04558, EC 4.3.2.10). Catalysed by imidazole glycerol-phosphate synthase subunit HisF: hisF (DM40_1148); imidazole glycerol-phosphate synthase subunit HisH: hisH (DM40_1146).
(6) D-erythro-1-(Imidazol-4-yl)glycerol 3-phosphate <=> 3-(Imidazol-4-yl)-2-oxopropyl phosphate. D-erythro-1-(Imidazol-4-yl)glycerol 3-phosphate <=> 3-(Imidazol-4-yl)-2-oxopropyl phosphate + H2O (R03457, EC 4.2.1.19). Catalysed by imidazoleglycerol-phosphate dehydratase: DM40_1144.
(7) 3-(Imidazol-4-yl)-2-oxopropyl phosphate <=> L-Histidinol phosphate. L-Histidinol phosphate + 2-Oxoglutarate <=> 3-(Imidazol-4-yl)-2-oxopropyl phosphate + L-Glutamate (R03243, EC 2.6.1.9). Catalysed by histidinol-phosphate aminotransferase: hisC (DM40_1143), hisC (DM40_407).
(8) L-Histidinol phosphate <=> L-Histidinol. L-Histidinol phosphate + H2O <=> L-Histidinol + Orthophosphate (R03013, EC 3.1.3.15). Catalysed by histidinol-phosphatase: DM40_1449.
(9) L-Histidinol <=> L-Histidinal. L-Histidinol + NAD+ <=> L-Histidinal + NADH + H+ (R03012, EC 1.1.1.23). Catalysed by histidinol dehydrogenase: hisD (DM40_1142).
(10) L-Histidinal <=> L-Histidine. L-Histidinal + H2O + NAD+ <=> L-Histidine + NADH + H+ (R01163, EC 1.1.1.23). Catalysed by histidinol dehydrogenase: hisD.

## Glycolysis (Embden-Meyerhof pathway), glucose => pyruvate (module M00001, complete in this genome)
(1) alpha-D-Glucose <=> alpha-D-Glucose 6-phosphate. ATP + alpha-D-Glucose <=> ADP + alpha-D-Glucose 6-phosphate (R01786, EC 2.7.1.2). Catalysed by glucokinase: glk (DM40_1616).
(2) alpha-D-Glucose 6-phosphate <=> D-Fructose 6-phosphate. Reaction R13199 (DM40_2517), as in step 9 of module M00004.
(3) D-Fructose 6-phosphate <=> D-Fructose 1,6-bisphosphate. ATP + D-Fructose 6-phosphate <=> ADP + D-Fructose 1,6-bisphosphate (R00756, EC 2.7.1.11). Catalysed by 6-phosphofructokinase 2: DM40_4407.
(4) D-Fructose 1,6-bisphosphate <=> Glycerone phosphate + D-Glyceraldehyde 3-phosphate (R01068, EC 4.1.2.13). Catalysed by fructose-bisphosphate aldolase, class II: fba (DM40_257).
(5) Glycerone phosphate <=> D-Glyceraldehyde 3-phosphate. D-Glyceraldehyde 3-phosphate <=> Glycerone phosphate (R01015, EC 5.3.1.1). Catalysed by triosephosphate isomerase (TIM): tpiA (DM40_2902).
(6) D-Glyceraldehyde 3-phosphate <=> 3-Phospho-D-glyceroyl phosphate. D-Glyceraldehyde 3-phosphate + Orthophosphate + NAD+ <=> 3-Phospho-D-glyceroyl phosphate + NADH + H+ (R01061, EC 1.2.1.12). Catalysed by glyceraldehyde 3-phosphate dehydrogenase (phosphorylating): gap (DM40_1342).
(7) 3-Phospho-D-glyceroyl phosphate <=> 3-Phospho-D-glycerate. ATP + 3-Phospho-D-glycerate <=> ADP + 3-Phospho-D-glyceroyl phosphate (R01512, EC 2.7.2.3). Catalysed by phosphoglycerate kinase: DM40_259.
(8) 3-Phospho-D-glycerate <=> 2-Phospho-D-glycerate. 2-Phospho-D-glycerate <=> 3-Phospho-D-glycerate (R01518, EC 5.4.2.11). Catalysed by 2,3-bisphosphoglycerate-dependent phosphoglycerate mutase: gpmA (DM40_459); 2,3-bisphosphoglycerate-dependent phosphoglycerate mutase: DM40_1382.
(9) 2-Phospho-D-glycerate <=> Phosphoenolpyruvate. 2-Phospho-D-glycerate <=> Phosphoenolpyruvate + H2O (R00658, EC 4.2.1.11). Catalysed by enolase 1/2/3: eno (DM40_2747).
(10) Phosphoenolpyruvate <=> Pyruvate. ATP + Pyruvate <=> ADP + Phosphoenolpyruvate (R00200, EC 2.7.1.40). Catalysed by pyruvate kinase: pyk (DM40_258).

## Lysine biosynthesis, succinyl-DAP pathway, aspartate => lysine (module M00016, complete in this genome)
(1) L-Aspartate <=> 4-Phospho-L-aspartate. ATP + L-Aspartate <=> ADP + 4-Phospho-L-aspartate (R00480, EC 2.7.2.4). Catalysed by aspartate kinase: DM40_2714.
(2) 4-Phospho-L-aspartate <=> L-Aspartate 4-semialdehyde. L-Aspartate 4-semialdehyde + Orthophosphate + NADP+ <=> 4-Phospho-L-aspartate + NADPH + H+ (R02291, EC 1.2.1.11). Catalysed by aspartate-semialdehyde dehydrogenase: asd (DM40_3956).
(3) L-Aspartate 4-semialdehyde <=> (2S,4S)-4-Hydroxy-2,3,4,5-tetrahydrodipicolinate. L-Aspartate 4-semialdehyde + Pyruvate <=> (2S,4S)-4-Hydroxy-2,3,4,5-tetrahydrodipicolinate + H2O (R10147, EC 4.3.3.7). Catalysed by 4-hydroxy-tetrahydrodipicolinate synthase: DM40_2089, dapA (DM40_2735), DM40_3340, dapA (DM40_545).
(4) (2S,4S)-4-Hydroxy-2,3,4,5-tetrahydrodipicolinate <=> 2,3,4,5-Tetrahydrodipicolinate. 2,3,4,5-Tetrahydrodipicolinate + NAD+ + H2O <=> (2S,4S)-4-Hydroxy-2,3,4,5-tetrahydrodipicolinate + NADH + H+ (R04198, EC 1.17.1.8). Catalysed by 4-hydroxy-tetrahydrodipicolinate reductase: dapB (DM40_1349). Alternatively: 2,3,4,5-Tetrahydrodipicolinate + NADP+ + H2O <=> (2S,4S)-4-Hydroxy-2,3,4,5-tetrahydrodipicolinate + NADPH + H+ (R04199, EC 1.17.1.8). Catalysed by 4-hydroxy-tetrahydrodipicolinate reductase: dapB.
(5) 2,3,4,5-Tetrahydrodipicolinate <=> N-Succinyl-2-L-amino-6-oxoheptanedioate. Succinyl-CoA + 2,3,4,5-Tetrahydrodipicolinate + H2O <=> CoA + N-Succinyl-2-L-amino-6-oxoheptanedioate (R04365, EC 2.3.1.117). Catalysed by 2,3,4,5-tetrahydropyridine-2,6-dicarboxylate N-succinyltransferase: dapD (DM40_2666).
(6) N-Succinyl-2-L-amino-6-oxoheptanedioate <=> N-Succinyl-LL-2,6-diaminoheptanedioate. N-Succinyl-LL-2,6-diaminoheptanedioate + 2-Oxoglutarate <=> N-Succinyl-2-L-amino-6-oxoheptanedioate + L-Glutamate (R04475, EC 2.6.1.17). Catalysed by acetylornithine/N-succinyldiaminopimelate aminotransferase: argD (DM40_127); N-succinyldiaminopimelate aminotransferase: dapC (DM40_2665).
(7) N-Succinyl-LL-2,6-diaminoheptanedioate <=> LL-2,6-Diaminoheptanedioate. N-Succinyl-LL-2,6-diaminoheptanedioate + H2O <=> Succinate + LL-2,6-Diaminoheptanedioate (R02734, EC 3.5.1.18). Catalysed by succinyl-diaminopimelate desuccinylase: dapE (DM40_2668).
(8) LL-2,6-Diaminoheptanedioate <=> meso-2,6-Diaminoheptanedioate (R02735, EC 5.1.1.7). Catalysed by diaminopimelate epimerase: dapF (DM40_686).
(9) meso-2,6-Diaminoheptanedioate <=> L-Lysine. meso-2,6-Diaminoheptanedioate <=> L-Lysine + CO2 (R00451, EC 4.1.1.20). Catalysed by diaminopimelate decarboxylase: lysA (DM40_4837).

## Heme biosynthesis, plants and bacteria, glutamate => heme (module M00121, complete in this genome)
(1) L-Glutamate <=> L-Glutamyl-tRNA(Glu). tRNA(Glu) + L-Glutamate + ATP <=> L-Glutamyl-tRNA(Glu) + Diphosphate + AMP (R05578, EC 6.1.1.17). Catalysed by glutamyl-tRNA synthetase: gltX (DM40_2699).
(2) L-Glutamyl-tRNA(Glu) <=> (S)-4-Amino-5-oxopentanoate. L-Glutamyl-tRNA(Glu) + NADPH + H+ <=> (S)-4-Amino-5-oxopentanoate + tRNA(Glu) + NADP+ (R04109, EC 1.2.1.70). Catalysed by glutamyl-tRNA reductase: hemA (DM40_1217).
(3) (S)-4-Amino-5-oxopentanoate <=> 5-Aminolevulinate. 5-Aminolevulinate <=> (S)-4-Amino-5-oxopentanoate (R02272, EC 5.4.3.8). Catalysed by glutamate-1-semialdehyde 2,1-aminomutase: hemL (DM40_1613), DM40_3353.
(4) 5-Aminolevulinate <=> Porphobilinogen. 2 5-Aminolevulinate <=> Porphobilinogen + 2 H2O (R00036, EC 4.2.1.24). Catalysed by porphobilinogen synthase: DM40_1097.
(5) Porphobilinogen <=> Hydroxymethylbilane. 4 Porphobilinogen + H2O <=> Hydroxymethylbilane + 4 Ammonia (R00084, EC 2.5.1.61). Catalysed by hydroxymethylbilane synthase: hemC (DM40_57).
(6) Hydroxymethylbilane <=> Uroporphyrinogen III. Hydroxymethylbilane <=> Uroporphyrinogen III + H2O (R03165, EC 4.2.1.75). Catalysed by uroporphyrinogen III methyltransferase / synthase: DM40_56.
(7) Uroporphyrinogen III <=> Coproporphyrinogen III. Uroporphyrinogen III <=> Coproporphyrinogen III + 4 CO2 (R03197, EC 4.1.1.37). Catalysed by uroporphyrinogen decarboxylase: hemE (DM40_887).
(8) Coproporphyrinogen III <=> Protoporphyrinogen IX. Coproporphyrinogen III + Oxygen <=> Protoporphyrinogen IX + 2 CO2 + 2 H2O (R03220, EC 1.3.3.3). Catalysed by coproporphyrinogen III oxidase: DM40_2948. Alternatively: Coproporphyrinogen III + 2 S-Adenosyl-L-methionine <=> Protoporphyrinogen IX + 2 CO2 + 2 L-Methionine + 2 5'-Deoxyadenosine (R06895, EC 1.3.98.3). Catalysed by oxygen-independent coproporphyrinogen III oxidase: hemN (DM40_1583).
(9) Protoporphyrinogen IX <=> Protoporphyrin. Reaction R03222 or R09489 or R12605.
(10) Protoporphyrin <=> Heme. Protoporphyrin + Fe2+ <=> Heme + 2 H+ (R00310, EC 4.98.1.1). Catalysed by protoporphyrin/coproporphyrin ferrochelatase: hemH (DM40_1438).

## Cobalamin biosynthesis, cobyrinate a,c-diamide => cobalamin (module M00122, complete in this genome)
(1) Cob(II)yrinate a,c diamide <=> Adenosyl cobyrinate a,c diamide. 2 ATP + 2 Cob(II)yrinate a,c diamide + [Reduced NADPH---hemoprotein reductase] <=> 2 Triphosphate + 2 Adenosyl cobyrinate a,c diamide + [Oxidized NADPH---hemoprotein reductase] (R12184, EC 2.5.1.17). Catalysed by cob(I)alamin adenosyltransferase: DM40_1428; cob(I)alamin adenosyltransferase: cobO (DM40_2284).
(2) Adenosyl cobyrinate a,c diamide <=> Adenosyl cobyrinate hexaamide. Adenosyl cobyrinate a,c diamide + 4 L-Glutamine + 4 ATP + 4 H2O <=> Adenosyl cobyrinate hexaamide + 4 L-Glutamate + 4 Orthophosphate + 4 ADP (R05225, EC 6.3.5.10). Catalysed by adenosylcobyric acid synthase: cobQ (DM40_83).
(3) Adenosyl cobyrinate hexaamide <=> Adenosyl cobinamide. ATP + Adenosyl cobyrinate hexaamide + (R)-1-Aminopropan-2-ol <=> ADP + Orthophosphate + Adenosyl cobinamide (R07302, EC 6.3.1.10). Catalysed by cobalamin biosynthesis protein CobC: DM40_86; adenosylcobinamide-phosphate synthase: DM40_1735, cobD (DM40_85).
(4) Adenosyl cobinamide <=> Adenosyl cobinamide phosphate. Adenosyl cobinamide + ATP <=> Adenosyl cobinamide phosphate + ADP (R05221, EC 2.7.1.156). Catalysed by adenosylcobinamide kinase / adenosylcobinamide-phosphate guanylyltransferase: DM40_84. Alternatively: Adenosyl cobinamide + GTP <=> Adenosyl cobinamide phosphate + GDP (R06558, EC 2.7.1.156). Catalysed by adenosylcobinamide kinase / adenosylcobinamide-phosphate guanylyltransferase: DM40_84.
* Alternative to steps 3-4: Adenosyl cobyrinate hexaamide <=> Adenosyl cobinamide phosphate. Adenosyl cobyrinate hexaamide + D-1-Aminopropan-2-ol O-phosphate + ATP <=> Adenosyl cobinamide phosphate + ADP + Orthophosphate (R06529, EC 6.3.1.10). Catalysed by cobalamin biosynthesis protein CobC: DM40_86; adenosylcobinamide-phosphate synthase: DM40_1735, cobD.
(5) Adenosyl cobinamide phosphate <=> Adenosine-GDP-cobinamide. Adenosyl cobinamide phosphate + GTP <=> Adenosine-GDP-cobinamide + Diphosphate (R05222, EC 2.7.7.62). Catalysed by adenosylcobinamide kinase / adenosylcobinamide-phosphate guanylyltransferase: DM40_84.
(6) New starting compound: Dimethylbenzimidazole <=> N1-(5-Phospho-alpha-D-ribosyl)-5,6-dimethylbenzimidazole. Nicotinate D-ribonucleotide + Dimethylbenzimidazole <=> Nicotinate + N1-(5-Phospho-alpha-D-ribosyl)-5,6-dimethylbenzimidazole + H+ (R04148, EC 2.4.2.21). Catalysed by nicotinate-nucleotide--dimethylbenzimidazole phosphoribosyltransferase: cobT (DM40_90).
(7) N1-(5-Phospho-alpha-D-ribosyl)-5,6-dimethylbenzimidazole <=> alpha-Ribazole. N1-(5-Phospho-alpha-D-ribosyl)-5,6-dimethylbenzimidazole + H2O <=> alpha-Ribazole + Orthophosphate (R04594, EC 3.1.3.73). Catalysed by alpha-ribazole phosphatase: cobC (DM40_88).
(8) Adenosine-GDP-cobinamide + alpha-Ribazole <=> Cobamide coenzyme. Cobamide coenzyme + GMP <=> Adenosine-GDP-cobinamide + alpha-Ribazole (R05223, EC 2.7.8.26). Catalysed by adenosylcobinamide-GDP ribazoletransferase: DM40_89.

## Methylcitrate cycle (module M00982, complete in this genome)
(1) Oxaloacetate + Propanoyl-CoA <=> 2-Methylcitrate. 2-Methylcitrate + CoA <=> Propanoyl-CoA + Oxaloacetate + H2O (R00931, EC 2.3.3.5). Catalysed by 2-methylcitrate synthase: DM40_3289.
(2) 2-Methylcitrate <=> 2-Methyl-trans-aconitate. 2-Methylcitrate <=> 2-Methyl-trans-aconitate + H2O (R11263, EC 4.2.1.117). Catalysed by 2-methylcitrate dehydratase (2-methyl-trans-aconitate forming): acnD (DM40_3288).
(3) 2-Methyl-trans-aconitate <=> (Z)-But-2-ene-1,2,3-tricarboxylate (R11264, EC 5.3.3.-). Catalysed by 2-methylaconitate isomerase: prpF (DM40_3287).
* Alternative to steps 2-3: 2-Methylcitrate <=> (Z)-But-2-ene-1,2,3-tricarboxylate. 2-Methylcitrate <=> (Z)-But-2-ene-1,2,3-tricarboxylate + H2O (R04424, EC 4.2.1.79). Catalysed by 2-methylcitrate dehydratase: prpD (DM40_3936).
(4) (Z)-But-2-ene-1,2,3-tricarboxylate <=> (2S,3R)-3-Hydroxybutane-1,2,3-tricarboxylate. (2S,3R)-3-Hydroxybutane-1,2,3-tricarboxylate <=> (Z)-But-2-ene-1,2,3-tricarboxylate + H2O (R04425, EC 4.2.1.99). Catalysed by aconitate hydratase 2 / 2-methylisocitrate dehydratase: acnB; aconitate hydratase A / 2-methylisocitrate dehydratase: acnA.
(5) (2S,3R)-3-Hydroxybutane-1,2,3-tricarboxylate <=> Succinate. (2S,3R)-3-Hydroxybutane-1,2,3-tricarboxylate <=> Pyruvate + Succinate (R00409, EC 4.1.3.30). Catalysed by isocitrate/methylisocitrate lyase: aceA (DM40_2684), DM40_4470; methylisocitrate lyase: prpB (DM40_3290).
(6) Succinate <=> Fumarate. Reaction R02164 (sdhA, DM40_3944, DM40_5147, DM40_5363, sdhC, sdhD), as in step 8 of module M00009.
(7) Fumarate <=> (S)-Malate. Reaction R01082 (DM40_2839, fumC), as in step 9 of module M00009.
(8) (S)-Malate <=> Oxaloacetate. Reaction R00342 (mdh), as in step 10 of module M00009. Alternatively: Reaction R00361 (mqo), as in step 10 of module M00009.

## Riboflavin biosynthesis, plants and bacteria, GTP => riboflavin/FMN/FAD (module M00125, complete in this genome)
(1) GTP <=> 2,5-Diamino-6-(5-phospho-D-ribosylamino)pyrimidin-4(3H)-one. GTP + 4 H2O <=> Formate + 2,5-Diamino-6-(5-phospho-D-ribosylamino)pyrimidin-4(3H)-one + 2 Orthophosphate (R00425, EC 3.5.4.25). Catalysed by GTP cyclohydrolase II: ribA (DM40_4700); 3,4-dihydroxy 2-butanone 4-phosphate synthase / GTP cyclohydrolase II: ribB (DM40_1609).
(2) 2,5-Diamino-6-(5-phospho-D-ribosylamino)pyrimidin-4(3H)-one <=> 5-Amino-6-(5'-phosphoribosylamino)uracil. 2,5-Diamino-6-(5-phospho-D-ribosylamino)pyrimidin-4(3H)-one + H2O <=> 5-Amino-6-(5'-phosphoribosylamino)uracil + Ammonia (R03459, EC 3.5.4.26). Catalysed by diaminohydroxyphosphoribosylaminopyrimidine deaminase / 5-amino-6-(5-phosphoribosylamino)uracil reductase: ribD (DM40_1612).
(3) 5-Amino-6-(5'-phosphoribosylamino)uracil <=> 5-Amino-6-(5'-phospho-D-ribitylamino)uracil. 5-Amino-6-(5'-phospho-D-ribitylamino)uracil + NADP+ <=> 5-Amino-6-(5'-phosphoribosylamino)uracil + NADPH + H+ (R03458, EC 1.1.1.193). Catalysed by diaminohydroxyphosphoribosylaminopyrimidine deaminase / 5-amino-6-(5-phosphoribosylamino)uracil reductase: ribD.
(4) 5-Amino-6-(5'-phospho-D-ribitylamino)uracil <=> 5-Amino-6-(1-D-ribitylamino)uracil. 5-Amino-6-(5'-phospho-D-ribitylamino)uracil + H2O <=> 5-Amino-6-(1-D-ribitylamino)uracil + Orthophosphate (R07280, EC 3.1.3.104). Catalysed by FMN hydrolase / 5-amino-6-(5-phospho-D-ribitylamino)uracil phosphatase: DM40_3653.
(5) New starting compound: D-Ribulose 5-phosphate <=> L-3,4-Dihydroxybutan-2-one 4-phosphate. D-Ribulose 5-phosphate <=> L-3,4-Dihydroxybutan-2-one 4-phosphate + Formate (R07281, EC 4.1.99.12). Catalysed by 3,4-dihydroxy 2-butanone 4-phosphate synthase: ribB (DM40_306); 3,4-dihydroxy 2-butanone 4-phosphate synthase / GTP cyclohydrolase II: ribB.
(6) 5-Amino-6-(1-D-ribitylamino)uracil + L-3,4-Dihydroxybutan-2-one 4-phosphate <=> 6,7-Dimethyl-8-(D-ribityl)lumazine. 5-Amino-6-(1-D-ribitylamino)uracil + L-3,4-Dihydroxybutan-2-one 4-phosphate <=> 6,7-Dimethyl-8-(D-ribityl)lumazine + 2 H2O + Orthophosphate (R04457, EC 2.5.1.78). Catalysed by 6,7-dimethyl-8-ribityllumazine synthase: ribH (DM40_1608).
(7) 6,7-Dimethyl-8-(D-ribityl)lumazine <=> Riboflavin. 2 6,7-Dimethyl-8-(D-ribityl)lumazine <=> Riboflavin + 5-Amino-6-(1-D-ribitylamino)uracil (R00066, EC 2.5.1.9). Catalysed by riboflavin synthase: ribE (DM40_1611), ribE (DM40_3800).
(8) Riboflavin <=> FMN. ATP + Riboflavin <=> ADP + FMN (R00549, EC 2.7.1.26). Catalysed by riboflavin kinase / FMN adenylyltransferase: ribF (DM40_147).
(9) FMN <=> FAD. ATP + FMN <=> Diphosphate + FAD (R00161, EC 2.7.7.2). Catalysed by riboflavin kinase / FMN adenylyltransferase: ribF.

## Leucine degradation, leucine => acetoacetate + acetyl-CoA (module M00036, complete in this genome)
(1) L-Leucine <=> 4-Methyl-2-oxopentanoate. L-Leucine + 2-Oxoglutarate <=> 4-Methyl-2-oxopentanoate + L-Glutamate (R01090, EC 2.6.1.42). Catalysed by branched-chain amino acid aminotransferase: ilvE.
(2) 4-Methyl-2-oxopentanoate + Enzyme N6-(lipoyl)lysine => [Dihydrolipoyllysine-residue (2-methylpropanoyl)transferase] S-(3-methylbutanoyl)dihydrolipoyllysine. 4-Methyl-2-oxopentanoate + Thiamin diphosphate <=> 3-Methyl-1-hydroxybutyl-ThPP + CO2 (R07601, EC 1.2.4.4). Catalysed by 2-oxoisovalerate dehydrogenase E1 component subunit alpha: bkdA1 (DM40_1898); 2-oxoisovalerate dehydrogenase E1 component subunit beta: bkdA2 (DM40_1899). Then: 3-Methyl-1-hydroxybutyl-ThPP + Enzyme N6-(lipoyl)lysine <=> [Dihydrolipoyllysine-residue (2-methylpropanoyl)transferase] S-(3-methylbutanoyl)dihydrolipoyllysine + Thiamin diphosphate (R07602, EC 1.2.4.4). Catalysed by 2-oxoisovalerate dehydrogenase E1 component subunit alpha: bkdA1; 2-oxoisovalerate dehydrogenase E1 component subunit beta: bkdA2.
(3) [Dihydrolipoyllysine-residue (2-methylpropanoyl)transferase] S-(3-methylbutanoyl)dihydrolipoyllysine <=> 3-Methylbutanoyl-CoA + Enzyme N6-(dihydrolipoyl)lysine. 3-Methylbutanoyl-CoA + Enzyme N6-(dihydrolipoyl)lysine <=> CoA + [Dihydrolipoyllysine-residue (2-methylpropanoyl)transferase] S-(3-methylbutanoyl)dihydrolipoyllysine (R04097, EC 2.3.1.168). Catalysed by 2-oxoisovalerate dehydrogenase E2 component (dihydrolipoyl transacylase): bkdB (DM40_1900).
(4) Enzyme N6-(dihydrolipoyl)lysine <=> Enzyme N6-(lipoyl)lysine. Reaction R07618 (lpdA), as in step 6 of module M00009.
(5) From the product of step 3: 3-Methylbutanoyl-CoA <=> 3-Methylcrotonyl-CoA. 3-Methylbutanoyl-CoA + FAD <=> 3-Methylcrotonyl-CoA + FADH2 (R04095, EC 1.3.8.4, 1.3.8.7). Catalysed by acyl-CoA dehydrogenase: DM40_3495, DM40_4238, DM40_5523, DM40_5529; isovaleryl-CoA dehydrogenase: DM40_3096.
(6) 3-Methylcrotonyl-CoA <=> 3-Methylglutaconyl-CoA. ATP + 3-Methylcrotonyl-CoA + HCO3- <=> ADP + Orthophosphate + 3-Methylglutaconyl-CoA (R04138, EC 6.4.1.4). Catalysed by 3-methylcrotonyl-CoA carboxylase alpha subunit: DM40_3093; 3-methylcrotonyl-CoA carboxylase beta subunit: DM40_3095.
(7) 3-Methylglutaconyl-CoA <=> (S)-3-Hydroxy-3-methylglutaryl-CoA. (S)-3-Hydroxy-3-methylglutaryl-CoA <=> 3-Methylglutaconyl-CoA + H2O (R02085, EC 4.2.1.18). Catalysed by methylglutaconyl-CoA hydratase: DM40_3094, DM40_4540.
(8) (S)-3-Hydroxy-3-methylglutaryl-CoA <=> Acetoacetate. (S)-3-Hydroxy-3-methylglutaryl-CoA <=> Acetyl-CoA + Acetoacetate (R01360, EC 4.1.3.4). Catalysed by hydroxymethylglutaryl-CoA lyase: DM40_2313, DM40_4063, DM40_559.

## Gluconeogenesis, oxaloacetate => fructose-6P (module M00003, complete in this genome)
(1) Oxaloacetate <=> Phosphoenolpyruvate. GTP + Oxaloacetate <=> GDP + Phosphoenolpyruvate + CO2 (R00431, EC 4.1.1.32). Catalysed by phosphoenolpyruvate carboxykinase (GTP): DM40_4469. Alternatively: ITP + Oxaloacetate <=> IDP + Phosphoenolpyruvate + CO2 (R00726, EC 4.1.1.32). Catalysed by phosphoenolpyruvate carboxykinase (GTP): DM40_4469.
(2) Phosphoenolpyruvate <=> 2-Phospho-D-glycerate. Reaction R00658 (eno), as in step 9 of module M00001.
(3) 2-Phospho-D-glycerate <=> 3-Phospho-D-glycerate. Reaction R01518 (gpmA, DM40_1382), as in step 8 of module M00001.
(4) 3-Phospho-D-glycerate <=> 3-Phospho-D-glyceroyl phosphate. Reaction R01512 (DM40_259), as in step 7 of module M00001.
(5) 3-Phospho-D-glyceroyl phosphate <=> D-Glyceraldehyde 3-phosphate. Reaction R01061 (gap), as in step 6 of module M00001.
(6) D-Glyceraldehyde 3-phosphate <=> Glycerone phosphate. Reaction R01015 (tpiA), as in step 5 of module M00001.
(7) Glycerone phosphate + D-Glyceraldehyde 3-phosphate <=> D-Fructose 1,6-bisphosphate. Reaction R01068 (fba), as in step 4 of module M00001.
(8) D-Fructose 1,6-bisphosphate <=> D-Fructose 6-phosphate. D-Fructose 1,6-bisphosphate + H2O <=> D-Fructose 6-phosphate + Orthophosphate (R00762, EC 3.1.3.11). Catalysed by fructose-1,6-bisphosphatase I: DM40_1673.

## Ubiquinone biosynthesis, prokaryotes, chorismate (+ polyprenyl-PP) => ubiquinol (module M00117, complete in this genome)
(1) Chorismate <=> 4-Hydroxybenzoate. 4-Hydroxybenzoate + Pyruvate <=> Chorismate (R01302, EC 4.1.3.40). Catalysed by chorismate lyase: DM40_2999.
(2) 4-Hydroxybenzoate + all-trans-Polyprenyl diphosphate <=> 4-Hydroxy-3-polyprenylbenzoate. all-trans-Polyprenyl diphosphate + 4-Hydroxybenzoate <=> 4-Hydroxy-3-polyprenylbenzoate + Diphosphate (R05000, EC 2.5.1.39). Catalysed by 4-hydroxybenzoate polyprenyltransferase: ubiA (DM40_1421).
(3) 4-Hydroxy-3-polyprenylbenzoate <=> 2-Polyprenylphenol. 2-Polyprenylphenol + CO2 <=> 4-Hydroxy-3-polyprenylbenzoate (R04985, EC 4.1.1.98). Catalysed by 4-hydroxy-3-polyprenylbenzoate decarboxylase: ubiD (DM40_1604); flavin prenyltransferase: DM40_1213.
(4) 2-Polyprenylphenol <=> 2-Polyprenyl-6-hydroxyphenol. 2-Polyprenylphenol + NADPH + H+ + Oxygen <=> 2-Polyprenyl-6-hydroxyphenol + NADP+ + H2O (R08768, EC 1.14.13.240). Catalysed by 2-polyprenylphenol 6-hydroxylase: DM40_1227.
(5) 2-Polyprenyl-6-hydroxyphenol <=> 2-Polyprenyl-6-methoxyphenol. 2-Polyprenyl-6-hydroxyphenol + S-Adenosyl-L-methionine <=> 2-Polyprenyl-6-methoxyphenol + S-Adenosyl-L-homocysteine (R08769, EC 2.1.1.222). Catalysed by 2-polyprenyl-6-hydroxyphenyl methylase / 3-demethylubiquinone-9 3-methyltransferase: ubiG (DM40_1699).
(6) 2-Polyprenyl-6-methoxyphenol <=> 2-Methoxy-6-all-trans-polyprenyl-1,4-benzoquinol. 2-Polyprenyl-6-methoxyphenol + Oxygen <=> 2-Methoxy-6-all-trans-polyprenyl-1,4-benzoquinol + H2O (R12658, EC 1.14.13.-). Catalysed by 2-octaprenyl-6-methoxyphenol hydroxylase: DM40_1390.
(7) 2-Methoxy-6-all-trans-polyprenyl-1,4-benzoquinol <=> 5-Methoxy-2-methyl-3-(all-trans-polyprenyl)benzene-1,4-diol. S-Adenosyl-L-methionine + 2-Methoxy-6-all-trans-polyprenyl-1,4-benzoquinol <=> S-Adenosyl-L-homocysteine + 5-Methoxy-2-methyl-3-(all-trans-polyprenyl)benzene-1,4-diol (R09737, EC 2.1.1.201). Catalysed by demethylmenaquinone methyltransferase / 2-methoxy-6-polyprenyl-1,4-benzoquinol methylase: DM40_349.
(8) 5-Methoxy-2-methyl-3-(all-trans-polyprenyl)benzene-1,4-diol <=> 3-Demethylubiquinol. 5-Methoxy-2-methyl-3-(all-trans-polyprenyl)benzene-1,4-diol + Reduced acceptor + Oxygen <=> 3-Demethylubiquinol + Acceptor + H2O (R12067, EC 1.14.99.60). Catalysed by 3-demethoxyubiquinol 3-hydroxylase: DM40_1256.
(9) 3-Demethylubiquinol <=> Ubiquinol. S-Adenosyl-L-methionine + 3-Demethylubiquinol <=> S-Adenosyl-L-homocysteine + Ubiquinol (R12657, EC 2.1.1.64). Catalysed by 2-polyprenyl-6-hydroxyphenyl methylase / 3-demethylubiquinone-9 3-methyltransferase: ubiG.

## Deoxyribonucleotide biosynthesis, ADP/GDP/CDP/UDP => dATP/dGTP/dCTP/dUTP (module M00053, complete in this genome)
(1) ADP <=> dADP. dADP + Thioredoxin disulfide + H2O <=> Thioredoxin + ADP (R02017, EC 1.17.4.1). Catalysed by ribonucleoside-diphosphate reductase alpha chain: DM40_1301; ribonucleoside-diphosphate reductase beta chain: DM40_1302.
(2) dADP <=> dATP. ATP + dADP <=> ADP + dATP (R01137, EC 2.7.4.6). Catalysed by nucleoside-diphosphate kinase: DM40_2413.
(3) New starting compound: GDP <=> dGDP. dGDP + Thioredoxin disulfide + H2O <=> GDP + Thioredoxin (R02019, EC 1.17.4.1). Catalysed by ribonucleoside-diphosphate reductase alpha chain: DM40_1301; ribonucleoside-diphosphate reductase beta chain: DM40_1302.
(4) dGDP <=> dGTP. ATP + dGDP <=> ADP + dGTP (R01857, EC 2.7.4.6). Catalysed by nucleoside-diphosphate kinase: DM40_2413.
(5) New starting compound: CDP <=> dCDP. dCDP + Thioredoxin disulfide + H2O <=> Thioredoxin + CDP (R02024, EC 1.17.4.1). Catalysed by ribonucleoside-diphosphate reductase alpha chain: DM40_1301; ribonucleoside-diphosphate reductase beta chain: DM40_1302.
(6) dCDP <=> dCTP. ATP + dCDP <=> ADP + dCTP (R02326, EC 2.7.4.6). Catalysed by nucleoside-diphosphate kinase: DM40_2413.
(7) New starting compound: UDP <=> dUDP. dUDP + Thioredoxin disulfide + H2O <=> Thioredoxin + UDP (R02018, EC 1.17.4.1). Catalysed by ribonucleoside-diphosphate reductase alpha chain: DM40_1301; ribonucleoside-diphosphate reductase beta chain: DM40_1302.
(8) dUDP <=> dUTP. ATP + dUDP <=> ADP + dUTP (R02331, EC 2.7.4.6). Catalysed by nucleoside-diphosphate kinase: DM40_2413.

## NAD biosynthesis, aspartate => quinolinate => NAD (module M00115, complete in this genome)
(1) L-Aspartate <=> Iminoaspartate. L-Aspartate + Oxygen <=> Iminoaspartate + Hydrogen peroxide (R00481, EC 1.4.3.16). Catalysed by L-aspartate oxidase: nadB (DM40_140). Alternatively: L-Aspartate + NAD+ <=> Iminoaspartate + NADH + H+ (R07410, EC 1.4.1.21). Catalysed by aspartate dehydrogenase: DM40_4673. Alternatively: L-Aspartate + NADP+ <=> Iminoaspartate + NADPH + H+ (R07407, EC 1.4.1.21). Catalysed by aspartate dehydrogenase: DM40_4673.
(2) Iminoaspartate <=> Quinolinate. Quinolinate + 2 H2O + Orthophosphate <=> Iminoaspartate + Glycerone phosphate (R04292, EC 2.5.1.72). Catalysed by quinolinate synthase: nadA (DM40_142).
(3) Quinolinate <=> Nicotinate D-ribonucleotide. Nicotinate D-ribonucleotide + Diphosphate + CO2 <=> Quinolinate + 5-Phospho-alpha-D-ribose 1-diphosphate (R03348, EC 2.4.2.19). Catalysed by nicotinate-nucleotide pyrophosphorylase (carboxylating): nadC (DM40_141).
(4) Nicotinate D-ribonucleotide <=> Deamino-NAD+. ATP + Nicotinate D-ribonucleotide <=> Diphosphate + Deamino-NAD+ (R03005, EC 2.7.7.1, 2.7.7.18). Catalysed by nicotinate-nucleotide adenylyltransferase: DM40_2949; bifunctional NMN adenylyltransferase/nudix hydrolase: DM40_4847.
(5) Deamino-NAD+ <=> NAD+. ATP + Deamino-NAD+ + Ammonia <=> AMP + Diphosphate + NAD+ (R00189, EC 6.3.1.5). Catalysed by NAD+ synthase: nadE (DM40_3126). Alternatively: ATP + Deamino-NAD+ + L-Glutamine + H2O <=> AMP + Diphosphate + NAD+ + L-Glutamate (R00257, EC 6.3.5.1). Catalysed by NAD+ synthase (glutamine-hydrolysing): nadE (DM40_48).

## Benzoate degradation, benzoate => catechol / methylbenzoate => methylcatechol (module M00551, complete in this genome)
(1) Benzoate <=> (1R,6S)-1,6-Dihydroxycyclohexa-2,4-diene-1-carboxylate. Benzoate + NADH + H+ + Oxygen <=> (1R,6S)-1,6-Dihydroxycyclohexa-2,4-diene-1-carboxylate + NAD+ (R05621, EC 1.14.12.10). Catalysed by benzoate/toluate 1,2-dioxygenase subunit alpha: cbdA (DM40_5135); benzoate/toluate 1,2-dioxygenase subunit beta: benB (DM40_5134); benzoate/toluate 1,2-dioxygenase reductase component: DM40_5133.
(2) (1R,6S)-1,6-Dihydroxycyclohexa-2,4-diene-1-carboxylate <=> Catechol. (1R,6S)-1,6-Dihydroxycyclohexa-2,4-diene-1-carboxylate + NAD+ <=> Catechol + NADH + CO2 + H+ (R00813, EC 1.3.1.25). Catalysed by dihydroxycyclohexadiene carboxylate dehydrogenase: DM40_5132.
(3) New starting compound: Toluate <=> cis-1,2-Dihydroxy-4-methylcyclohexa-3,5-diene-1-carboxylate. Toluate + Oxygen + NADH + H+ <=> cis-1,2-Dihydroxy-4-methylcyclohexa-3,5-diene-1-carboxylate + NAD+ (R05290, EC 1.14.12.-). Catalysed by benzoate/toluate 1,2-dioxygenase subunit alpha: cbdA; benzoate/toluate 1,2-dioxygenase subunit beta: benB; benzoate/toluate 1,2-dioxygenase reductase component: DM40_5133.
